Pathway: Metabolic pathways - Fusarium venenatum (part 4 of 10)
KEGG pathway fvn01100
Organism: Fusarium venenatum (Eukaryotes > Fungi > Ascomycetes > Sordariomycetes)
Projected from a reference pathway through KEGG orthologs, so not all of it need apply to this organism.

[Proline biosynthesis, glutamate => proline (module M00015, complete in this genome)]
4. (S)-1-Pyrroline-5-carboxylate <=> L-Proline. L-Proline + NADP+ <=> (S)-1-Pyrroline-5-carboxylate + NADPH + H+ (R01251, EC 1.5.1.2). Catalysed by pyrroline-5-carboxylate reductase: FVRRES_00022, FVRRES_05989, FVRRES_06944, FVRRES_12051.

[Acylglycerol degradation (module M00098, complete in this genome)]
1. Triacylglycerol <=> 1,2-Diacyl-sn-glycerol. Triacylglycerol + H2O <=> 1,2-Diacyl-sn-glycerol + Fatty acid (R02250, EC 3.1.1.3). Catalysed by triacylglycerol lipase: FVRRES_03432; TAG lipase / steryl ester hydrolase / phospholipase A2 / LPA acyltransferase: FVRRES_12383; TAG lipase / lysophosphatidylethanolamine acyltransferase: FVRRES_00691; lipase ATG15: FVRRES_02936.
2. 1,2-Diacyl-sn-glycerol <=> 1-Acylglycerol. 1,2-Diacyl-sn-glycerol + H2O <=> 1-Acylglycerol + Fatty acid (R02687, EC 3.1.1.3). Catalysed by triacylglycerol lipase: FVRRES_03432; TAG lipase / steryl ester hydrolase / phospholipase A2 / LPA acyltransferase: FVRRES_12383; TAG lipase / lysophosphatidylethanolamine acyltransferase: FVRRES_00691; lipase ATG15: FVRRES_02936.
3. 1-Acylglycerol <=> Glycerol. 1-Acylglycerol + H2O <=> Glycerol + Fatty acid (R01351, EC 3.1.1.23). Catalysed by acylglycerol lipase: FVRRES_02234; acylglycerol lipase: FVRRES_11533.

[UDP-Glc biosynthesis, Glc => UDP-Glc (module M00549, complete in this genome)]
1. alpha-D-Glucose <=> alpha-D-Glucose 6-phosphate. Reaction R01786 (FVRRES_00672, FVRRES_04998, FVRRES_05421, FVRRES_05920, FVRRES_12655), as in step 1 of module M00001.
2. alpha-D-Glucose 6-phosphate <=> D-Glucose 1-phosphate. D-Glucose 1-phosphate <=> alpha-D-Glucose 6-phosphate (R00959, EC 5.4.2.2). Catalysed by phosphoglucomutase: FVRRES_00548.
3. D-Glucose 1-phosphate <=> UDP-glucose. UTP + D-Glucose 1-phosphate <=> Diphosphate + UDP-glucose (R00289, EC 2.7.7.9). Catalysed by UTP--glucose-1-phosphate uridylyltransferase: FVRRES_00694.

[Pectin degradation (module M00081, complete in this genome)]
1. Pectin <=> Pectate. Pectin + n H2O <=> n Methanol + Pectate (R02362, EC 3.1.1.11). Catalysed by pectinesterase: FVRRES_06382.
2. Pectate <=> Digalacturonate. Pectate + H2O <=> Digalacturonate + Pectate (R02360, EC 3.2.1.15). Catalysed by polygalacturonase: FVRRES_06120, FVRRES_10413.
3. Digalacturonate <=> D-Galacturonate. Digalacturonate + H2O <=> 2 D-Galacturonate (R07413, EC 3.2.1.67). Catalysed by galacturan 1,4-alpha-galacturonidase: FVRRES_04534, FVRRES_06357, FVRRES_12380.

[Phosphatidylcholine (PC) biosynthesis, PE => PC (module M00091, complete in this genome)]
1. Phosphatidylethanolamine <=> Phosphatidyl-N-methylethanolamine. S-Adenosyl-L-methionine + Phosphatidylethanolamine <=> S-Adenosyl-L-homocysteine + Phosphatidyl-N-methylethanolamine (R02056, EC 2.1.1.17). Catalysed by phosphatidylethanolamine/phosphatidyl-N-methylethanolamine N-methyltransferase: FVRRES_05235; phosphatidylethanolamine N-methyltransferase: FVRRES_09232.
2. Phosphatidyl-N-methylethanolamine <=> Phosphatidyl-N-dimethylethanolamine. S-Adenosyl-L-methionine + Phosphatidyl-N-methylethanolamine <=> S-Adenosyl-L-homocysteine + Phosphatidyl-N-dimethylethanolamine (R03424, EC 2.1.1.71). Catalysed by phosphatidylethanolamine/phosphatidyl-N-methylethanolamine N-methyltransferase: FVRRES_05235.
3. Phosphatidyl-N-dimethylethanolamine <=> Phosphatidylcholine. S-Adenosyl-L-methionine + Phosphatidyl-N-dimethylethanolamine <=> S-Adenosyl-L-homocysteine + Phosphatidylcholine (R01320, EC 2.1.1.71). Catalysed by phosphatidylethanolamine/phosphatidyl-N-methylethanolamine N-methyltransferase: FVRRES_05235.

[Phosphatidylethanolamine (PE) biosynthesis, ethanolamine => PE (module M00092, complete in this genome)]
1. Ethanolamine <=> Ethanolamine phosphate. ATP + Ethanolamine <=> ADP + Ethanolamine phosphate (R01468, EC 2.7.1.82). Catalysed by ethanolamine kinase: FVRRES_01604, FVRRES_12394.
2. Ethanolamine phosphate <=> CDP-ethanolamine. CTP + Ethanolamine phosphate <=> Diphosphate + CDP-ethanolamine (R02038, EC 2.7.7.14). Catalysed by ethanolamine-phosphate cytidylyltransferase: FVRRES_07694.
3. CDP-ethanolamine <=> Phosphatidylethanolamine. CDP-ethanolamine + 1,2-Diacyl-sn-glycerol <=> CMP + Phosphatidylethanolamine (R02057, EC 2.7.8.1). Catalysed by ethanolaminephosphotransferase: FVRRES_05346, FVRRES_13344.

[Phosphatidylethanolamine (PE) biosynthesis, PA => PS => PE (module M00093, complete in this genome)]
1. Phosphatidate <=> CDP-diacylglycerol. CTP + Phosphatidate <=> Diphosphate + CDP-diacylglycerol (R01799, EC 2.7.7.41). Catalysed by phosphatidate cytidylyltransferase: FVRRES_07314.
2. CDP-diacylglycerol <=> Phosphatidylserine. CDP-diacylglycerol + L-Serine <=> CMP + Phosphatidylserine (R01800, EC 2.7.8.8). Catalysed by CDP-diacylglycerol---serine O-phosphatidyltransferase: FVRRES_10003.
3. Phosphatidylserine <=> Phosphatidylethanolamine. Phosphatidylserine <=> Phosphatidylethanolamine + CO2 (R02055, EC 4.1.1.65). Catalysed by phosphatidylserine decarboxylase: FVRRES_02213, FVRRES_02374, FVRRES_03418, FVRRES_10875.

[Arginine biosynthesis, ornithine => arginine (module M00844, complete in this genome)]
1. Carbamoyl phosphate + L-Ornithine <=> L-Citrulline. Carbamoyl phosphate + L-Ornithine <=> Orthophosphate + L-Citrulline (R01398, EC 2.1.3.3). Catalysed by ornithine carbamoyltransferase: FVRRES_09904.
2. L-Citrulline + L-Aspartate <=> N-(L-Arginino)succinate. ATP + L-Citrulline + L-Aspartate <=> AMP + Diphosphate + N-(L-Arginino)succinate (R01954, EC 6.3.4.5). Catalysed by argininosuccinate synthase: FVRRES_02328, FVRRES_09691, FVRRES_12491.
3. N-(L-Arginino)succinate <=> L-Arginine + Fumarate. N-(L-Arginino)succinate <=> Fumarate + L-Arginine (R01086, EC 4.3.2.1). Catalysed by argininosuccinate lyase: FVRRES_07518.

[Glycogen biosynthesis, glucose-1P => glycogen/starch (module M00854, complete in this genome)]
1. D-Glucose 1-phosphate <=> UDP-glucose. Reaction R00289 (FVRRES_00694), as in step 3 of module M00549.
2. UDP-glucose <=> Amylose. UDP-glucose + Amylose <=> UDP + Amylose (R00292, EC 2.4.1.11). Catalysed by glycogen synthase: FVRRES_11564; glycogenin: FVRRES_02231.
3. From the substrate of step 1: D-Glucose 1-phosphate <=> ADP-glucose. Reaction R00948. No gene is listed for this step.
4. ADP-glucose <=> Amylose. Reaction R02421. No gene is listed for this step.
5. Amylose <=> Starch (R02110, EC 2.4.1.18). Catalysed by 1,4-alpha-glucan branching enzyme: FVRRES_07391.

[Ergothioneine biosynthesis, fungi, histidine => ergothioneine (module M01061, complete in this genome)]
1. L-Histidine <=> Hercynine. L-Histidine + 3 S-Adenosyl-L-methionine + H+ <=> Hercynine + 3 S-Adenosyl-L-homocysteine (R01169, EC 2.1.1.44). Catalysed by L-histidine Nalpha-methyltransferase / hercynylcysteine S-oxide synthase: FVRRES_06401, FVRRES_08641.
2. Hercynine <=> S-(Hercyn-2-yl)-L-cysteine S-oxide. Hercynine + L-Cysteine + Oxygen <=> S-(Hercyn-2-yl)-L-cysteine S-oxide + H2O (R11014, EC 1.21.3.10). Catalysed by L-histidine Nalpha-methyltransferase / hercynylcysteine S-oxide synthase: FVRRES_06401, FVRRES_08641.
3. S-(Hercyn-2-yl)-L-cysteine S-oxide <=> Ergothioneine. S-(Hercyn-2-yl)-L-cysteine S-oxide + Reduced acceptor <=> Ergothioneine + Pyruvate + Ammonia + Acceptor (R11023, EC 4.4.1.36). Catalysed by hercynylcysteine S-oxide lyase: FVRRES_02877.

[GDP-Man biosynthesis, Man => GDP-Man (module M01015, complete in this genome)]
1. D-Mannose <=> D-Mannose 6-phosphate. ATP + D-Mannose <=> ADP + D-Mannose 6-phosphate (R01326, EC 2.7.1.1). Catalysed by hexokinase: FVRRES_00672, FVRRES_04998, FVRRES_05421, FVRRES_05920, FVRRES_12655.
2. D-Mannose 6-phosphate <=> D-Mannose 1-phosphate (R01818, EC 5.4.2.8). Catalysed by phosphomannomutase: FVRRES_06781, FVRRES_11891.
3. D-Mannose 1-phosphate <=> GDP-mannose. GTP + D-Mannose 1-phosphate <=> Diphosphate + GDP-mannose (R00885, EC 2.7.7.13). Catalysed by mannose-1-phosphate guanylyltransferase: FVRRES_05420, FVRRES_08902.

[Polyamine biosynthesis, arginine => ornithine => putrescine (module M00134, complete in this genome)]
1. L-Arginine <=> L-Ornithine. L-Arginine + H2O <=> L-Ornithine + Urea (R00551, EC 3.5.3.1). Catalysed by arginase: FVRRES_07769, FVRRES_10354.
2. L-Ornithine <=> Putrescine. L-Ornithine <=> Putrescine + CO2 (R00670, EC 4.1.1.17). Catalysed by ornithine decarboxylase: FVRRES_09483.

[Glutathione biosynthesis, glutamate => glutathione (module M00118, complete in this genome)]
1. L-Glutamate <=> gamma-L-Glutamyl-L-cysteine. ATP + L-Glutamate + L-Cysteine <=> ADP + Orthophosphate + gamma-L-Glutamyl-L-cysteine (R00894, EC 6.3.2.2). Catalysed by glutamate---cysteine ligase catalytic subunit: FVRRES_03399; glutamate---cysteine ligase regulatory subunit: FVRRES_03451.
2. gamma-L-Glutamyl-L-cysteine <=> Glutathione. ATP + gamma-L-Glutamyl-L-cysteine + Glycine <=> ADP + Orthophosphate + Glutathione (R00497, EC 6.3.2.3). Catalysed by glutathione synthase: FVRRES_12063.

[Sphingosine degradation (module M00100, complete in this genome)]
1. Sphingosine <=> Sphingosine 1-phosphate. Sphingosine + ATP <=> Sphingosine 1-phosphate + ADP (R01926, EC 2.7.1.91). Catalysed by sphingosine kinase: FVRRES_03231.
2. Sphingosine 1-phosphate <=> Ethanolamine phosphate. Sphingosine 1-phosphate <=> Ethanolamine phosphate + Hexadecenal (R06516, EC 4.1.2.27). Catalysed by sphinganine-1-phosphate aldolase: FVRRES_07512.

[Glycogen degradation, glycogen => glucose-6P (module M00855, complete in this genome)]
1. Starch <=> D-Glucose 1-phosphate. Starch + Orthophosphate <=> Amylose + D-Glucose 1-phosphate (R02111, EC 2.4.1.1). Catalysed by glycogen phosphorylase: FVRRES_13107; glycogen debranching enzyme: FVRRES_13010.
2. D-Glucose 1-phosphate <=> D-Glucose 6-phosphate (R08639, EC 5.4.2.2). Catalysed by phosphoglucomutase: FVRRES_00548.

[Lipoic acid biosynthesis, eukaryotes, octanoyl-ACP => dihydrolipoyl-H (module M00882, complete in this genome)]
1. Octanoyl-[acp] <=> [Glycine cleavage system H]-N6-octanoyl-L-lysine. Octanoyl-[acp] + Glycine cleavage system H <=> [Glycine cleavage system H]-N6-octanoyl-L-lysine + Acyl-carrier protein (R12428, EC 2.3.1.181). Catalysed by lipoyl(octanoyl) transferase 2: FVRRES_05327.
2. [Glycine cleavage system H]-N6-octanoyl-L-lysine <=> Dihydrolipoylprotein. [Glycine cleavage system H]-N6-octanoyl-L-lysine + [Fe-S] cluster scaffold protein carrying a [4Fe-4S]2+ cluster + 2 S-Adenosyl-L-methionine + 2 Reduced [2Fe-2S] ferredoxin + 8 H+ <=> Dihydrolipoylprotein + [Fe-S] cluster scaffold protein + 2 Hydrogen sulfide + 4 Fe2+ + 2 L-Methionine + 2 5'-Deoxyadenosine + 2 Oxidized [2Fe-2S] ferredoxin (R12424, EC 2.8.1.8). Catalysed by lipoyl synthase: FVRRES_13305.

[Ferricrocin biosynthesis, ornithine => ferricrocin (module M01070, complete in this genome)]
1. L-Ornithine <=> N5-Hydroxy-L-ornithine. L-Ornithine + NADPH + H+ + Oxygen <=> N5-Hydroxy-L-ornithine + NADP+ + H2O (R10789, EC 1.14.13.195, 1.14.13.196). Catalysed by L-ornithine N5-monooxygenase: FVRRES_08875.
2. N5-Hydroxy-L-ornithine <=> N5-Acetyl-N5-hydroxy-L-ornithine. N5-Hydroxy-L-ornithine + Acetyl-CoA <=> N5-Acetyl-N5-hydroxy-L-ornithine + CoA (R13749, EC 2.3.1.-). Catalysed by N5-hydroxyornithine acetyltransferase: FVRRES_03888.
3. N5-Acetyl-N5-hydroxy-L-ornithine <=> Ferricrocin. 3 N5-Acetyl-N5-hydroxy-L-ornithine + 2 Glycine + L-Serine <=> Ferricrocin (R13750). Catalysed by ferricrocin synthase: FVRRES_08872, FVRRES_10454.

[UDP-GlcA/GalA biosynthesis, UDP-Glc => UDP-GlcA => UDP-GalA (module M00999, complete in this genome)]
1. UDP-glucose <=> UDP-glucuronate. UDP-glucose + H2O + 2 NAD+ <=> UDP-glucuronate + 2 NADH + 2 H+ (R00286, EC 1.1.1.22). Catalysed by UDPglucose 6-dehydrogenase: FVRRES_07309.
2. UDP-glucuronate <=> UDP-D-galacturonate (R01385, EC 5.1.3.6). Catalysed by UDP-glucuronate 4-epimerase: FVRRES_05960.

[Fatty acid elongation in mitochondria (module M00085, partly present)]
1. Acyl-CoA + Acetyl-CoA => 3-Oxoacyl-CoA. Reaction R00391. No gene is listed for this step.
2. 3-Oxoacyl-CoA => (3S)-3-Hydroxyacyl-CoA. (3S)-3-Hydroxyacyl-CoA + NAD+ <=> 3-Oxoacyl-CoA + NADH + H+ (R01778, EC 1.1.1.35). Catalysed by 3-hydroxyacyl-CoA dehydrogenase: FVRRES_00084.
3. (3S)-3-Hydroxyacyl-CoA => trans-2,3-Dehydroacyl-CoA. (3S)-3-Hydroxyacyl-CoA <=> trans-2,3-Dehydroacyl-CoA + H2O (R02685, EC 4.2.1.17). Catalysed by enoyl-CoA hydratase: FVRRES_06180, FVRRES_10777.
4. trans-2,3-Dehydroacyl-CoA => Acyl-CoA. Acyl-CoA + NADP+ <=> trans-2,3-Dehydroacyl-CoA + NADPH + H+ (R07162, EC 1.3.1.38). Catalysed by mitochondrial enoyl-[acyl-carrier protein] reductase / trans-2-enoyl-CoA reductase: FVRRES_05129.
5. From the substrate of step 1: Butanoyl-CoA + Acetyl-CoA <=> 3-Oxohexanoyl-CoA. Reaction R01177 (FVRRES_09208, FVRRES_13446, FVRRES_04862, FVRRES_07321, FVRRES_13234), as in step 24 of module M00087.
6. 3-Oxohexanoyl-CoA <=> (S)-Hydroxyhexanoyl-CoA. Reaction R04748 (FVRRES_00084), as in step 23 of module M00087.
7. (S)-Hydroxyhexanoyl-CoA <=> trans-Hex-2-enoyl-CoA. Reaction R04749 (FVRRES_06180, FVRRES_10777), as in step 22 of module M00087.
8. trans-Hex-2-enoyl-CoA <=> Hexanoyl-CoA. trans-Hex-2-enoyl-CoA + NADPH + H+ <=> Hexanoyl-CoA + NADP+ (R06985, EC 1.3.1.38). Catalysed by mitochondrial enoyl-[acyl-carrier protein] reductase / trans-2-enoyl-CoA reductase: FVRRES_05129.
9. Hexanoyl-CoA + Acetyl-CoA <=> 3-Oxooctanoyl-CoA. Reaction R04747 (FVRRES_04862, FVRRES_07321, FVRRES_13234), as in step 20 of module M00087.
10. 3-Oxooctanoyl-CoA <=> (S)-3-Hydroxyoctanoyl-CoA. Reaction R04745 (FVRRES_00084), as in step 19 of module M00087.
11. (S)-3-Hydroxyoctanoyl-CoA <=> trans-Oct-2-enoyl-CoA. Reaction R04746 (FVRRES_06180, FVRRES_10777), as in step 18 of module M00087.
12. trans-Oct-2-enoyl-CoA <=> Octanoyl-CoA. Octanoyl-CoA + NADP+ <=> trans-Oct-2-enoyl-CoA + NADPH + H+ (R03776, EC 1.3.1.38). Catalysed by mitochondrial enoyl-[acyl-carrier protein] reductase / trans-2-enoyl-CoA reductase: FVRRES_05129.
13. Octanoyl-CoA + Acetyl-CoA <=> 3-Oxodecanoyl-CoA. Reaction R03778 (FVRRES_04862, FVRRES_07321, FVRRES_13234), as in step 16 of module M00087.
14. 3-Oxodecanoyl-CoA <=> (S)-Hydroxydecanoyl-CoA. Reaction R04743 (FVRRES_00084), as in step 15 of module M00087.
15. (S)-Hydroxydecanoyl-CoA <=> trans-Dec-2-enoyl-CoA. Reaction R04744 (FVRRES_06180, FVRRES_10777), as in step 14 of module M00087.
16. trans-Dec-2-enoyl-CoA <=> Decanoyl-CoA. Decanoyl-CoA + NADP+ <=> trans-Dec-2-enoyl-CoA + NADPH + H+ (R04753, EC 1.3.1.38). Catalysed by mitochondrial enoyl-[acyl-carrier protein] reductase / trans-2-enoyl-CoA reductase: FVRRES_05129.
17. Decanoyl-CoA + Acetyl-CoA <=> 3-Oxododecanoyl-CoA. Reaction R04742 (FVRRES_04862, FVRRES_07321, FVRRES_13234), as in step 12 of module M00087.
18. 3-Oxododecanoyl-CoA <=> (S)-3-Hydroxydodecanoyl-CoA. Reaction R04741 (FVRRES_00084), as in step 11 of module M00087.
19. (S)-3-Hydroxydodecanoyl-CoA <=> 2-trans-Dodecenoyl-CoA. Reaction R04170 (FVRRES_06180, FVRRES_10777), as in step 10 of module M00087.
20. 2-trans-Dodecenoyl-CoA <=> Lauroyl-CoA. Lauroyl-CoA + NADP+ <=> 2-trans-Dodecenoyl-CoA + NADPH + H+ (R03856, EC 1.3.1.38). Catalysed by mitochondrial enoyl-[acyl-carrier protein] reductase / trans-2-enoyl-CoA reductase: FVRRES_05129.
21. Lauroyl-CoA + Acetyl-CoA <=> 3-Oxotetradecanoyl-CoA. Reaction R03858 (FVRRES_04862, FVRRES_07321, FVRRES_13234), as in step 8 of module M00087.
22. 3-Oxotetradecanoyl-CoA <=> (S)-3-Hydroxytetradecanoyl-CoA. Reaction R04739 (FVRRES_00084), as in step 7 of module M00087.
23. (S)-3-Hydroxytetradecanoyl-CoA <=> trans-Tetradec-2-enoyl-CoA. Reaction R04740 (FVRRES_06180, FVRRES_10777), as in step 6 of module M00087.
24. trans-Tetradec-2-enoyl-CoA <=> Tetradecanoyl-CoA. Tetradecanoyl-CoA + NADP+ <=> trans-Tetradec-2-enoyl-CoA + NADPH + H+ (R03989, EC 1.3.1.38). Catalysed by mitochondrial enoyl-[acyl-carrier protein] reductase / trans-2-enoyl-CoA reductase: FVRRES_05129.
25. Tetradecanoyl-CoA + Acetyl-CoA <=> 3-Oxopalmitoyl-CoA. Reaction R03991 (FVRRES_04862, FVRRES_07321, FVRRES_13234), as in step 4 of module M00087.
26. 3-Oxopalmitoyl-CoA <=> (S)-3-Hydroxyhexadecanoyl-CoA. Reaction R04737 (FVRRES_00084), as in step 3 of module M00087.
27. (S)-3-Hydroxyhexadecanoyl-CoA <=> trans-Hexadec-2-enoyl-CoA. Reaction R04738 (FVRRES_06180, FVRRES_10777), as in step 2 of module M00087.
28. trans-Hexadec-2-enoyl-CoA <=> Palmitoyl-CoA. Palmitoyl-CoA + NADP+ <=> trans-Hexadec-2-enoyl-CoA + NADPH + H+ (R01278, EC 1.3.1.38). Catalysed by mitochondrial enoyl-[acyl-carrier protein] reductase / trans-2-enoyl-CoA reductase: FVRRES_05129.

[Cholesterol biosynthesis, FPP => cholesterol (module M00101, partly present)]
1. trans,trans-Farnesyl diphosphate <=> Presqualene diphosphate. Reaction R00702 (FVRRES_13378), as in step 1 of module M00102.
2. Presqualene diphosphate <=> Squalene. Reaction R02872 (FVRRES_13378), as in step 2 of module M00102.
3. Squalene <=> (S)-2,3-Epoxysqualene. Reaction R02874 (FVRRES_09831), as in step 3 of module M00102.
4. (S)-2,3-Epoxysqualene <=> Lanosterol. Reaction R03199 (FVRRES_09528), as in step 4 of module M00102.
5. Lanosterol <=> 4,4-Dimethyl-5alpha-cholesta-8,14,24-trien-3beta-ol. Reaction R05640 (FVRRES_01262, FVRRES_07143, FVRRES_10451), as in step 5 of module M00102.
6. 4,4-Dimethyl-5alpha-cholesta-8,14,24-trien-3beta-ol <=> 14-Demethyllanosterol. Reaction R05639 (FVRRES_02742, FVRRES_11302), as in step 6 of module M00102.
7. 14-Demethyllanosterol <=> 4alpha-Methylzymosterol-4-carboxylate. Reaction R07509 (FVRRES_12870), as in step 7 of module M00102.
8. 4alpha-Methylzymosterol-4-carboxylate <=> 3-Keto-4-methylzymosterol. Reaction R07494 (FVRRES_00349, FVRRES_01481), as in step 8 of module M00102.
9. 3-Keto-4-methylzymosterol <=> 4alpha-Methylzymosterol. Reaction R07495 (FVRRES_13250), as in step 9 of module M00102.
10. 4alpha-Methylzymosterol <=> 4alpha-Carboxy-5alpha-cholesta-8,24-dien-3beta-ol. Reaction R12403 (FVRRES_12870), as in step 10 of module M00102.
11. 4alpha-Carboxy-5alpha-cholesta-8,24-dien-3beta-ol <=> Zymosterone. Reaction R12404 (FVRRES_00349, FVRRES_01481), as in step 11 of module M00102.
12. Zymosterone <=> Zymosterol. Reaction R12405 (FVRRES_13250), as in step 12 of module M00102.
13. Zymosterol <=> 5alpha-Cholest-8-en-3beta-ol. Reaction R07498. No gene is listed for this step.
14. 5alpha-Cholest-8-en-3beta-ol <=> Lathosterol. Lathosterol <=> 5alpha-Cholest-8-en-3beta-ol (R03353, EC 5.3.3.5). Catalysed by cholestenol Delta-isomerase: FVRRES_08733, FVRRES_10312.
15. Lathosterol <=> 7-Dehydrocholesterol. Lathosterol + 2 Ferrocytochrome b5 + Oxygen + 2 H+ <=> 7-Dehydrocholesterol + 2 Ferricytochrome b5 + 2 H2O (R07215, EC 1.14.19.20). Catalysed by Delta7-sterol 5-desaturase: FVRRES_02920, FVRRES_08425.
16. 7-Dehydrocholesterol <=> Cholesterol. Cholesterol + NAD+ <=> 7-Dehydrocholesterol + NADH + H+ (R01451, EC 1.3.1.21). Catalysed by 7-dehydrocholesterol reductase: FVRRES_06430. Alternatively: Cholesterol + NADP+ <=> 7-Dehydrocholesterol + NADPH + H+ (R01456, EC 1.3.1.21). Catalysed by 7-dehydrocholesterol reductase: FVRRES_06430.

[Reductive pentose phosphate cycle (Calvin cycle) (module M00165, partly present)]
1. CO2 + D-Ribulose 1,5-bisphosphate <=> 3-Phospho-D-glycerate. Reaction R00024. No gene is listed for this step.
2. 3-Phospho-D-glycerate <=> 3-Phospho-D-glyceroyl phosphate. Reaction R01512 (FVRRES_07027), as in step 7 of module M00001.
3. 3-Phospho-D-glyceroyl phosphate <=> D-Glyceraldehyde 3-phosphate. Reaction R01061 (FVRRES_09878), as in step 6 of module M00001.
4. D-Glyceraldehyde 3-phosphate <=> Glycerone phosphate. Reaction R01015 (FVRRES_11419), as in step 5 of module M00001.
5. D-Glyceraldehyde 3-phosphate + Glycerone phosphate <=> D-Fructose 1,6-bisphosphate. Reaction R01068 (FVRRES_03226, FVRRES_04524), as in step 4 of module M00001.
6. D-Fructose 1,6-bisphosphate <=> D-Fructose 6-phosphate. Reaction R00762 (FVRRES_13496), as in step 8 of module M00003.
7. D-Fructose 6-phosphate + D-Glyceraldehyde 3-phosphate <=> D-Erythrose 4-phosphate + D-Xylulose 5-phosphate. Reaction R01067 (FVRRES_03409), as in step 8 of module M00004.
8. D-Erythrose 4-phosphate + Glycerone phosphate <=> Sedoheptulose 1,7-bisphosphate. Sedoheptulose 1,7-bisphosphate <=> Glycerone phosphate + D-Erythrose 4-phosphate (R01829, EC 4.1.2.13). Catalysed by fructose-bisphosphate aldolase, class II: FVRRES_03226, FVRRES_04524.
9. From the product of step 7: D-Erythrose 4-phosphate + D-Fructose 6-phosphate <=> Sedoheptulose 7-phosphate + D-Glyceraldehyde 3-phosphate. Reaction R08575 (FVRRES_05366, FVRRES_06256), as in step 7 of module M00004.
10. From the product of step 8: Sedoheptulose 1,7-bisphosphate <=> Sedoheptulose 7-phosphate. Sedoheptulose 1,7-bisphosphate + H2O <=> Sedoheptulose 7-phosphate + Orthophosphate (R01845, EC 3.1.3.37). Catalysed by sedoheptulose-bisphosphatase: FVRRES_06046.
11. Sedoheptulose 7-phosphate + D-Glyceraldehyde 3-phosphate <=> D-Ribose 5-phosphate + D-Xylulose 5-phosphate. Reaction R01641 (FVRRES_03409), as in step 6 of module M00004.
12. D-Ribose 5-phosphate <=> D-Ribulose 5-phosphate. Reaction R01056 (FVRRES_02895), as in step 5 of module M00004.
13. From the product of step 11: D-Xylulose 5-phosphate <=> D-Ribulose 5-phosphate. Reaction R01529 (FVRRES_00765), as in step 4 of module M00004.
14. D-Ribulose 5-phosphate <=> D-Ribulose 1,5-bisphosphate. Reaction R01523. No gene is listed for this step.

[Tetrahydrofolate biosynthesis, GTP => THF (module M00126, partly present)]
1. GTP <=> Formamidopyrimidine nucleoside triphosphate. GTP + H2O <=> Formamidopyrimidine nucleoside triphosphate (R00428, EC 3.5.4.16). Catalysed by GTP cyclohydrolase IA: FVRRES_09424.
2. Formamidopyrimidine nucleoside triphosphate <=> 2,5-Diaminopyrimidine nucleoside triphosphate. Formamidopyrimidine nucleoside triphosphate + H2O <=> 2,5-Diaminopyrimidine nucleoside triphosphate + Formate (R05046, EC 3.5.4.16). Catalysed by GTP cyclohydrolase IA: FVRRES_09424.
3. 2,5-Diaminopyrimidine nucleoside triphosphate <=> 2,5-Diamino-6-(5'-triphosphoryl-3',4'-trihydroxy-2'-oxopentyl)-amino-4-oxopyrimidine (R05048, EC 3.5.4.16). Catalysed by GTP cyclohydrolase IA: FVRRES_09424.
4. 2,5-Diamino-6-(5'-triphosphoryl-3',4'-trihydroxy-2'-oxopentyl)-amino-4-oxopyrimidine <=> 7,8-Dihydroneopterin 3'-triphosphate. 7,8-Dihydroneopterin 3'-triphosphate + H2O <=> 2,5-Diamino-6-(5'-triphosphoryl-3',4'-trihydroxy-2'-oxopentyl)-amino-4-oxopyrimidine (R04639, EC 3.5.4.16). Catalysed by GTP cyclohydrolase IA: FVRRES_09424.
5. 7,8-Dihydroneopterin 3'-triphosphate <=> Dihydroneopterin phosphate. Reaction R04638. No gene is listed for this step.
6. Dihydroneopterin phosphate <=> 7,8-Dihydroneopterin. Reaction R04621. No gene is listed for this step.
- Alternative to steps 5-6: 7,8-Dihydroneopterin 3'-triphosphate <=> 7,8-Dihydroneopterin. 7,8-Dihydroneopterin 3'-triphosphate + 3 H2O <=> 7,8-Dihydroneopterin + 3 Orthophosphate (R04620, EC 3.1.3.1). Catalysed by alkaline phosphatase: FVRRES_07213; alkaline phosphatase D: FVRRES_09710, FVRRES_11307.
7. 7,8-Dihydroneopterin <=> 6-(Hydroxymethyl)-7,8-dihydropterin. Reaction R03504. No gene is listed for this step.
8. 6-(Hydroxymethyl)-7,8-dihydropterin <=> 6-Hydroxymethyl-7,8-dihydropterin diphosphate. ATP + 6-(Hydroxymethyl)-7,8-dihydropterin <=> AMP + 6-Hydroxymethyl-7,8-dihydropterin diphosphate (R03503, EC 2.7.6.3). Catalysed by 2-amino-4-hydroxy-6-hydroxymethyldihydropteridine diphosphokinase / dihydropteroate synthase: FVRRES_13002.
9. From the product of step 7: 6-(Hydroxymethyl)-7,8-dihydropterin <=> Dihydropteroate. 6-(Hydroxymethyl)-7,8-dihydropterin + 4-Aminobenzoate <=> Dihydropteroate + H2O (R03066, EC 2.5.1.15). Catalysed by 2-amino-4-hydroxy-6-hydroxymethyldihydropteridine diphosphokinase / dihydropteroate synthase: FVRRES_13002.
10. From the product of step 8: 6-Hydroxymethyl-7,8-dihydropterin diphosphate <=> Dihydropteroate. 6-Hydroxymethyl-7,8-dihydropterin diphosphate + 4-Aminobenzoate <=> Diphosphate + Dihydropteroate (R03067, EC 2.5.1.15). Catalysed by 2-amino-4-hydroxy-6-hydroxymethyldihydropteridine diphosphokinase / dihydropteroate synthase: FVRRES_13002.
11. Dihydropteroate <=> Dihydrofolate. ATP + Dihydropteroate + L-Glutamate <=> ADP + Orthophosphate + Dihydrofolate (R02237, EC 6.3.2.12, 6.3.2.17). Catalysed by folylpolyglutamate synthase: FVRRES_00872, FVRRES_00873; dihydrofolate synthase: FVRRES_03835.
12. Dihydrofolate <=> Tetrahydrofolate. Tetrahydrofolate + NAD+ <=> Dihydrofolate + NADH + H+ (R00936, EC 1.5.1.3). Catalysed by dihydrofolate reductase: FVRRES_12019. Alternatively: Tetrahydrofolate + NADP+ <=> Dihydrofolate + NADPH + H+ (R00939, EC 1.5.1.3). Catalysed by dihydrofolate reductase: FVRRES_12019.

[GPI-anchor biosynthesis, core oligosaccharide (module M00065, partly present)]
1. 1-Phosphatidyl-D-myo-inositol <=> (GlcNAc)1 (Ino-P)1. UDP-N-acetyl-D-glucosamine + 1-Phosphatidyl-D-myo-inositol <=> UDP + G00143 (R05916, EC 2.4.1.198). Catalysed by phosphatidylinositol N-acetylglucosaminyltransferase subunit A: FVRRES_01202; phosphatidylinositol N-acetylglucosaminyltransferase subunit C: FVRRES_05173; phosphatidylinositol N-acetylglucosaminyltransferase subunit Q: FVRRES_09643; phosphatidylinositol N-acetylglucosaminyltransferase subunit P: FVRRES_01104; dolichol phosphate-mannose biosynthesis regulatory protein: FVRRES_12007.
2. (GlcNAc)1 (Ino-P)1 <=> (GlcN)1 (Ino-P)1. G00143 + H2O <=> G00144 + Acetate (R05917, EC 3.5.1.89). Catalysed by N-acetylglucosaminylphosphatidylinositol deacetylase: FVRRES_07149.
3. (GlcN)1 (Ino-P)1 <=> (GlcN)1 (Ino(acyl)-P)1. G00144 + Palmitoyl-CoA <=> G00145 + CoA (R05918, EC 2.3.-.-). Catalysed by glucosaminylphosphatidylinositol acyltransferase: FVRRES_00896.
4. (GlcN)1 (Ino(acyl)-P)1 <=> (GlcN)1 (Ino(acyl)-P)1 (Man)1. Dolichyl phosphate D-mannose + G00145 <=> Dolichyl phosphate + G00146 (R05919, EC 2.4.1.-). Catalysed by GPI mannosyltransferase 1 subunit M: FVRRES_13374.
5. (GlcN)1 (Ino(acyl)-P)1 (Man)1 <=> (GlcN)1 (Ino(acyl)-P)1 (Man)2. G00146 + Dolichyl phosphate D-mannose <=> G13128 + Dolichyl phosphate (R12350, EC 2.4.1.-). Catalysed by GPI mannosyltransferase 2: FVRRES_13525.
6. (GlcN)1 (Ino(acyl)-P)1 (Man)2 <=> (GlcN)1 (Ino(acyl)-P)1 (Man)2 (EtN)1 (P)1. G13128 + Phosphatidylethanolamine <=> G00148 + 1,2-Diacyl-sn-glycerol (R12351, EC 2.7.-.-). Catalysed by GPI ethanolamine phosphate transferase 1: FVRRES_02290.
7. (GlcN)1 (Ino(acyl)-P)1 (Man)2 (EtN)1 (P)1 <=> (GlcN)1 (Ino(acyl)-P)1 (Man)3 (EtN)1 (P)1. Dolichyl phosphate D-mannose + G00148 <=> Dolichyl phosphate + G00149 (R05922, EC 2.4.1.-). Catalysed by GPI mannosyltransferase 3: FVRRES_08670.
8. (GlcN)1 (Ino(acyl)-P)1 (Man)3 (EtN)1 (P)1 <=> (GlcN)1 (Ino(acyl)-P)1 (Man)3 (EtN)2 (P)2. Phosphatidylethanolamine + G00149 <=> 1,2-Diacyl-sn-glycerol + G13044 (R08107, EC 2.7.-.-). Catalysed by GPI ethanolamine phosphate transferase 2/3 subunit F: FVRRES_03663; GPI ethanolamine phosphate transferase 3 subunit O: FVRRES_08576.
9. (GlcN)1 (Ino(acyl)-P)1 (Man)3 (EtN)2 (P)2 <=> (GlcN)1 (Ino(acyl)-P)1 (Man)3 (EtN)3 (P)3. Phosphatidylethanolamine + G13044 <=> 1,2-Diacyl-sn-glycerol + G13152 (R12702, EC 2.7.-.-). Catalysed by GPI ethanolamine phosphate transferase 2/3 subunit F: FVRRES_03663; ethanolamine phosphate transferase 2 subunit G: FVRRES_02927.

[Heme biosynthesis, plants and bacteria, glutamate => heme (module M00121, partly present)]
1. L-Glutamate <=> L-Glutamyl-tRNA(Glu). tRNA(Glu) + L-Glutamate + ATP <=> L-Glutamyl-tRNA(Glu) + Diphosphate + AMP (R05578, EC 6.1.1.17). Catalysed by glutamyl-tRNA synthetase: FVRRES_07178, FVRRES_07684.
2. L-Glutamyl-tRNA(Glu) <=> (S)-4-Amino-5-oxopentanoate. Reaction R04109. No gene is listed for this step.
3. (S)-4-Amino-5-oxopentanoate <=> 5-Aminolevulinate. 5-Aminolevulinate <=> (S)-4-Amino-5-oxopentanoate (R02272, EC 5.4.3.8). Catalysed by glutamate-1-semialdehyde 2,1-aminomutase: FVRRES_01464.
4. 5-Aminolevulinate <=> Porphobilinogen. Reaction R00036 (FVRRES_03499), as in step 2 of module M00868.
5. Porphobilinogen <=> Hydroxymethylbilane. Reaction R00084 (FVRRES_13894), as in step 3 of module M00868.
6. Hydroxymethylbilane <=> Uroporphyrinogen III. Reaction R03165 (FVRRES_10020), as in step 4 of module M00868.
7. Uroporphyrinogen III <=> Coproporphyrinogen III. Reaction R03197 (FVRRES_01665), as in step 5 of module M00868.
8. Coproporphyrinogen III <=> Protoporphyrinogen IX. Reaction R03220 (FVRRES_10096), as in step 6 of module M00868.
9. Protoporphyrinogen IX <=> Protoporphyrin. Reaction R03222 (FVRRES_01571), as in step 7 of module M00868.
10. Protoporphyrin <=> Heme. Reaction R00310 (FVRRES_08940), as in step 8 of module M00868.

[Photorespiration (module M00532, partly present)]
1. D-Ribulose 1,5-bisphosphate <=> 2-Phosphoglycolate + 3-Phospho-D-glycerate. Reaction R03140. No gene is listed for this step.
2. 2-Phosphoglycolate <=> Glycolate. 2-Phosphoglycolate + H2O <=> Glycolate + Orthophosphate (R01334, EC 3.1.3.18). Catalysed by phosphoglycolate phosphatase: FVRRES_06847.
3. Glycolate + Oxygen <=> Glyoxylate + Hydrogen peroxide. Reaction R00475. No gene is listed for this step.
4. Hydrogen peroxide => Oxygen. 2 Hydrogen peroxide <=> Oxygen + 2 H2O (R00009, EC 1.11.1.6). Catalysed by catalase: FVRRES_02606, FVRRES_09239, FVRRES_11242, FVRRES_11291, FVRRES_11466.
5. From the product of step 3: Glyoxylate + L-Glutamate <=> 2-Oxoglutarate + Glycine. Glycine + 2-Oxoglutarate <=> Glyoxylate + L-Glutamate (R00372, EC 2.6.1.44). Catalysed by alanine-glyoxylate transaminase / serine-glyoxylate transaminase / serine-pyruvate transaminase: FVRRES_10268.
- Alternative to step 5: Glyoxylate <=> Glycine. L-Alanine + Glyoxylate <=> Pyruvate + Glycine (R00369, EC 2.6.1.44). Catalysed by alanine-glyoxylate transaminase / serine-glyoxylate transaminase / serine-pyruvate transaminase: FVRRES_10268.
6. Glycine <=> L-Serine. Reaction R00945 (FVRRES_03267, FVRRES_04941, FVRRES_09917), as in step 1 of module M00141.
7. L-Serine + Glyoxylate <=> Hydroxypyruvate + Glycine (R00588, EC 2.6.1.45). Catalysed by alanine-glyoxylate transaminase / serine-glyoxylate transaminase / serine-pyruvate transaminase: FVRRES_10268.
8. Hydroxypyruvate <=> D-Glycerate. D-Glycerate + NAD+ <=> Hydroxypyruvate + NADH + H+ (R01388, EC 1.1.1.26). Catalysed by glyoxylate reductase: FVRRES_08604.
9. D-Glycerate <=> 3-Phospho-D-glycerate. ATP + D-Glycerate <=> ADP + 3-Phospho-D-glycerate (R01514, EC 2.7.1.31). Catalysed by D-glycerate 3-kinase: FVRRES_13072, FVRRES_13415.
10. From the product of step 7: Glycine <=> Ammonia. Reaction R01221 (FVRRES_04943, FVRRES_12853, FVRRES_01425, FVRRES_04942, FVRRES_13893), as in step 4 of module M00621.

[Adenine ribonucleotide degradation, AMP => Urate (module M00958, partly present)]
1. AMP <=> IMP. AMP + H2O <=> IMP + Ammonia (R00181, EC 3.5.4.6). Catalysed by AMP deaminase: FVRRES_01680.
2. IMP <=> Inosine. IMP + H2O <=> Inosine + Orthophosphate (R01126, EC 3.1.3.5, 3.1.3.99, 3.1.3.-). Catalysed by 5'/3'-nucleotidase: FVRRES_12446; IMP and pyridine-specific 5'-nucleotidase: FVRRES_05584.
3. From the substrate of step 1: AMP <=> Adenosine. AMP + H2O <=> Adenosine + Orthophosphate (R00183, EC 3.1.3.5). Catalysed by 5'/3'-nucleotidase: FVRRES_12446.
4. Adenosine <=> Inosine. Adenosine + H2O <=> Inosine + Ammonia (R01560, EC 3.5.4.4). Catalysed by adenosine deaminase: FVRRES_02785; adenosine deaminase CECR1: FVRRES_03645, FVRRES_10058.
5. Inosine <=> Hypoxanthine. Reaction R01863. No gene is listed for this step.
6. Hypoxanthine <=> Xanthine. Hypoxanthine + NAD+ + H2O <=> Xanthine + NADH + H+ (R01768, EC 1.17.1.4). Catalysed by xanthine dehydrogenase/oxidase: FVRRES_01884. Alternatively: Hypoxanthine + Oxygen + H2O <=> Xanthine + Hydrogen peroxide (R01769, EC 1.17.3.2). Catalysed by xanthine dehydrogenase/oxidase: FVRRES_01884.
7. Xanthine <=> Urate. Xanthine + NAD+ + H2O <=> Urate + NADH + H+ (R02103, EC 1.17.1.4). Catalysed by xanthine dehydrogenase/oxidase: FVRRES_01884. Alternatively: Xanthine + H2O + Oxygen <=> Urate + Hydrogen peroxide (R02107, EC 1.17.3.2). Catalysed by xanthine dehydrogenase/oxidase: FVRRES_01884.

[De novo pyrimidine biosynthesis, glutamine (+ PRPP) => UMP (module M00051, partly present)]
1. L-Glutamine <=> Carbamoyl phosphate. 2 ATP + L-Glutamine + HCO3- + H2O <=> 2 ADP + Orthophosphate + L-Glutamate + Carbamoyl phosphate (R00575, EC 6.3.5.5). Catalysed by carbamoyl-phosphate synthase large subunit: FVRRES_01496; carbamoyl-phosphate synthase small subunit: FVRRES_13176; carbamoyl-phosphate synthase / aspartate carbamoyltransferase: FVRRES_13081.
2. Carbamoyl phosphate <=> N-Carbamoyl-L-aspartate. Carbamoyl phosphate + L-Aspartate <=> Orthophosphate + N-Carbamoyl-L-aspartate (R01397, EC 2.1.3.2). Catalysed by carbamoyl-phosphate synthase / aspartate carbamoyltransferase: FVRRES_13081.
3. N-Carbamoyl-L-aspartate <=> (S)-Dihydroorotate. (S)-Dihydroorotate + H2O <=> N-Carbamoyl-L-aspartate (R01993, EC 3.5.2.3). Catalysed by dihydroorotase: FVRRES_13149.
